Pathway: Nucleotide excision repair - Lactobacillus johnsonii N6.2
KEGG pathway ljn03420
Organism: Lactobacillus johnsonii N6.2 (Prokaryotes > Bacteria > Bacilli > Lactobacillus)
The steps and any description are KEGG's general ones. This genome's genes are matched to them by orthology.
Class: Genetic Information Processing > Replication and repair

Genes:
  T285_01460: transcription-repair coupling factor [K03723; EC 5.6.2.4]
  T285_05020: excinuclease ABC subunit A [K03701]
  uvrA (T285_06480): excinuclease ABC subunit A [K03701]
  T285_06485: excinuclease ABC subunit B [K03702]
  T285_05435: excinuclease ABC subunit C [K03703]
  T285_07315: ATP-dependent DNA helicase PcrA [K03657; EC 5.6.2.4]
  T285_08095: ATP-dependent DNA helicase [K03657; EC 5.6.2.4]
  T285_07045: DNA polymerase I [K02335; EC 2.7.7.7]
  T285_07310: DNA ligase LigA [K01972; EC 6.5.1.2]
